One subsystem of Lactobacillus delbrueckii subsp. jakobsenii ZN7a-9 = DSM 26046 (Tjmoutinho/Lactobacillus), a genome-scale metabolic model of Lactobacillus delbrueckii subsp. jakobsenii: 48 reactions and 36 genes.
The model file names no subsystems; reactions are grouped by the subsystem or pathway that their identifiers have in BiGG, VMH, KEGG or MetaCyc, so a group may be only a fragment of its pathway.

1. guanosine-3',5'-bis(diphosphate) 3'-diphosphohydrolase, EC 3.1.7.2
   H2O + Guanosine 3',5'-bis(diphosphate) → PPi + GDP  (cytosol)
   Genes: 1217420_._5_._peg_._1587

2. ATP:AMP phosphotransferase, EC 2.7.4.3
   ATP + AMP + H+ ⇌ 2 ADP  (cytosol)
   Genes: 1217420_._5_._peg_._471

3. 2'-Deoxyguanosine 5'-triphosphate:oxydized-thioredoxin 2'-oxidoreductase, EC 1.17.4.2
   GTP + trdrd → H2O + dGTP + trdox  (cytosol)
   Genes: 1217420_._5_._peg_._24

4. 5-phosphoribosylamine:diphosphate phospho-alpha-D-ribosyltransferase (glutamate-amidating), EC 2.4.2.14
   H2O + L-Glutamine + PRPP → PPi + L-Glutamate + H+ + 5-Phosphoribosylamine  (cytosol)
   Genes: 1217420_._5_._peg_._1541

5. 5-Phospho-D-ribosylamine:glycine ligase (ADP-forming), EC 6.3.4.13
   ATP + Glycine + 5-Phosphoribosylamine → ADP + Phosphate + H+ + GAR  (cytosol)
   Genes: 1217420_._5_._peg_._1545

6. 10-Formyltetrahydrofolate:5'-phosphoribosylglycinamide formyltransferase, EC 2.1.2.2
   10-Formyltetrahydrofolate + GAR ⇌ H+ + Tetrahydrofolate + N-Formyl-GAR  (cytosol)
   Genes: 1217420_._5_._peg_._1543 or 1217420_._5_._peg_._1543

7. 10-Formyltetrahydrofolate:5'-phosphoribosyl-5-amino-4-imidazolecarboxamide formyltransferase, EC 2.1.2.3
   10-Formyltetrahydrofolate + AICAR ⇌ Tetrahydrofolate + FAICAR  (cytosol)
   Genes: 1217420_._5_._peg_._1544 and 1217420_._5_._peg_._1544

8. IMP 1,2-hydrolase (decyclizing), EC 2.1.2.3, 3.5.4.10
   H2O + IMP ⇌ FAICAR  (cytosol)
   Genes: 1217420_._5_._peg_._1544 and 1217420_._5_._peg_._1544

9. 5'-Phosphoribosylformylglycinamide:L-glutamine amido-ligase (ADP-forming), EC 6.3.5.3
   H2O + ATP + L-Glutamine + N-Formyl-GAR → ADP + Phosphate + L-Glutamate + H+ + 5'-Phosphoribosylformylglycinamidine  (cytosol)
   Genes: 1217420_._5_._peg_._1538 and 1217420_._5_._peg_._1539 and 1217420_._5_._peg_._1540

10. 2-(Formamido)-N1-(5-phosphoribosyl)acetamidine cyclo-ligase (ADP-forming), EC 6.3.3.1
   ATP + 5'-Phosphoribosylformylglycinamidine ⇌ ADP + Phosphate + H+ + AIR  (cytosol)
   Genes: 1217420_._5_._peg_._1542 or 1217420_._5_._peg_._1542

11. Adenosine 5'-monophosphate phosphohydrolase, EC 3.1.3.5
   H2O + AMP → Phosphate + Adenosine  (cytosol)
   Genes: 1217420_._5_._peg_._359 or 1217420_._5_._peg_._360 or 1217420_._5_._peg_._411

12. Adenosine ribohydrolase, EC 3.2.2.1, 3.2.2.7, 3.2.2.8
   H2O + Adenosine ⇌ D-Ribose + Adenine  (cytosol)
   Genes: 1217420_._5_._peg_._730

13. Xanthosine ribohydrolase, EC 3.2.2.1, 3.2.2.8
   H2O + Xanthosine ⇌ D-Ribose + XAN  (cytosol)
   Genes: 1217420_._5_._peg_._730

14. Inosine ribohydrolase, EC 3.2.2.1, 3.2.2.2, 3.2.2.8
   H2O + Inosine ⇌ D-Ribose + HYXN  (cytosol)
   Genes: 1217420_._5_._peg_._730

15. Guanosine ribohydrolase, EC 3.2.2.1, 3.2.2.8
   H2O + Guanosine ⇌ D-Ribose + Guanine  (cytosol)
   Genes: 1217420_._5_._peg_._730

16. GMP:diphosphate 5-phospho-alpha-D-ribosyltransferase, EC 2.4.2.22, 2.4.2.7, 2.4.2.8
   PRPP + Guanine → PPi + H+ + GMP  (cytosol)
   Genes: 1217420_._5_._peg_._684

17. inosine-5'-phosphate:NADP+ oxidoreductase (aminating), EC 1.6.6.8, 1.7.1.7
   NADPH + 2 H+ + GMP → NADP + NH3 + IMP  (cytosol)
   Genes: 1217420_._5_._peg_._594

18. IMP:L-aspartate ligase (GDP-forming), EC 6.3.4.4
   GTP + L-Aspartate + IMP → Phosphate + GDP + 2 H+ + Adenylosuccinate  (cytosol)
   Genes: 1217420_._5_._peg_._595

19. N6-(1,2-dicarboxyethyl)AMP AMP-lyase (fumarate-forming), EC 4.3.2.2
   Adenylosuccinate ⇌ AMP + Fumarate  (cytosol)
   Genes: 1217420_._5_._peg_._1536 or 1217420_._5_._peg_._1536

20. 1-(5'-Phosphoribosyl)-5-amino-4-(N-succinocarboxamide)-imidazole AMP-lyase, EC 4.3.2.2
   SAICAR ⇌ H+ + Fumarate + AICAR  (cytosol)
   Genes: 1217420_._5_._peg_._1536 or 1217420_._5_._peg_._1536

21. Inosine 5'-monophosphate phosphohydrolase, EC 3.1.3.5, 3.1.3.99
   H2O + IMP → Phosphate + Inosine  (cytosol)
   Genes: 1217420_._5_._peg_._359 or 1217420_._5_._peg_._360 or 1217420_._5_._peg_._411

22. IMP:NAD+ oxidoreductase, EC 1.1.1.205
   H2O + NAD + IMP ⇌ NADH + H+ + XMP  (cytosol)
   Genes: 1217420_._5_._peg_._586

23. Xanthosine 5'-phosphate phosphohydrolase, EC 3.1.3.5
   H2O + XMP → Phosphate + Xanthosine  (cytosol)
   Genes: 1217420_._5_._peg_._359 or 1217420_._5_._peg_._360 or 1217420_._5_._peg_._411

24. Guanosine 5'-monophosphate phosphohydrolase, EC 3.1.3.5
   H2O + GMP → Phosphate + Guanosine  (cytosol)
   Genes: 1217420_._5_._peg_._359 or 1217420_._5_._peg_._360 or 1217420_._5_._peg_._411

25. ATP:GMP phosphotransferase, EC 2.7.4.8
   ATP + H+ + GMP ⇌ ADP + GDP  (cytosol)
   Genes: 1217420_._5_._peg_._376 or 1217420_._5_._peg_._376

26. Guanine aminohydrolase, EC 3.5.4.3
   H2O + H+ + Guanine → NH3 + XAN  (cytosol)
   Genes: 1217420_._5_._peg_._1518

27. XMP:pyrophosphate phosphoribosyltransferase, EC 2.4.2.22, 2.4.2.8
   PRPP + XAN → PPi + H+ + XMP  (cytosol)
   Genes: 1217420_._5_._peg_._684 or 1217420_._5_._peg_._587

28. IMP:diphosphate phospho-D-ribosyltransferase, EC 2.4.2.8
   PRPP + HYXN → PPi + H+ + IMP  (cytosol)
   Genes: 1217420_._5_._peg_._684

29. AMP:diphosphate phospho-D-ribosyltransferase, EC 2.4.2.7, 2.4.2.8
   PRPP + Adenine → PPi + AMP + H+  (cytosol)
   Genes: 1217420_._5_._peg_._317

30. ATP:adenosine 5'-phosphotransferase, EC 2.7.1.20, 2.7.1.74
   ATP + Adenosine ⇌ ADP + AMP + H+  (cytosol)
   Genes: 1217420_._5_._peg_._1474

31. Adenosine aminohydrolase, EC 3.5.4.4
   H2O + H+ + Adenosine → NH3 + Inosine  (cytosol)
   Genes: 1217420_._5_._peg_._1518

32. 1-(5-Phosphoribosyl)-5-amino-4-carboxyimidazole:L-aspartate ligase (ADP-forming), EC 6.3.2.6
   ATP + L-Aspartate + 5'-Phosphoribosyl-4-carboxy-5-aminoimidazole → ADP + Phosphate + H+ + SAICAR  (cytosol)
   Genes: 1217420_._5_._peg_._1537 or 1217420_._5_._peg_._1542

33. ADPribose ribophosphohydrolase, EC 3.6.1.-, 3.6.1.13, 3.6.1.21
   H2O + ADPribose → AMP + 2 H+ + ribose-5-phosphate  (cytosol)
   Genes: 1217420_._5_._peg_._1692 or 1217420_._5_._peg_._846

34. ATP:GTP 3'-diphosphotransferase, EC 2.7.6.5
   ATP + GTP ⇌ AMP + 2 H+ + Guanosine 5'-triphosphate,3'-diphosphate  (cytosol)
   Genes: 1217420_._5_._peg_._1587 or (1217420_._5_._peg_._1601 or 1217420_._5_._peg_._836)

35. ATP diphosphate-lyase (cyclizing; 3',5'-cyclic-AMP-forming), EC 4.6.1.1
   ATP → PPi + H+ + cAMP  (cytosol)
   Genes: 1217420_._5_._peg_._837 or 1217420_._5_._peg_._837

36. 2',3'-Cyclic AMP 3'-nucleotidohydrolase, EC 3.1.4.16
   H2O + 2',3'-Cyclic AMP → H+ + 3'-AMP  (cytosol)
   Genes: 1217420_._5_._peg_._723

37. 2',3'-Cyclic GMP 3'-nucleotidohydrolase, EC 3.1.4.16
   H2O + 2',3'-Cyclic GMP → H+ + Gp  (cytosol)
   Genes: 1217420_._5_._peg_._723

38. ATP:carbamate phosphotransferase, EC 2.7.2.2
   ATP + CO2 + NH3 ⇌ ADP + 2 H+ + Carbamoylphosphate  (cytosol)
   Genes: 1217420_._5_._peg_._1280

39. 5-Hydroxyisourate amidohydrolase, EC 3.5.2.17
   H2O + 5-Hydroxyisourate → H+ + 5-Hydroxy-2-oxo-4-ureido-2,5-dihydro-1H-imidazole-5-carboxylate  (cytosol)
   Genes: 1217420_._5_._peg_._1149

40. rxn04457
   5-Hydroxy-2-oxo-4-ureido-2,5-dihydro-1H-imidazole-5-carboxylate → CO2 + (R)-Allantoin  (cytosol)

41. 2'-Deoxyadenosine 5'-triphosphate:oxydized-thioredoxin 2'-oxidoreductase, EC 1.17.4.2
   ATP + trdrd → H2O + dATP + trdox  (cytosol)
   Genes: 1217420_._5_._peg_._24

42. 2'-Deoxyguanosine 5'-monophosphate phosphohydrolase, EC 3.1.3.5
   H2O + dGMP → Phosphate + Deoxyguanosine  (cytosol)
   Genes: 1217420_._5_._peg_._359 or 1217420_._5_._peg_._360 or 1217420_._5_._peg_._411

43. ATP:deoxyguanosine 5'-phosphotransferase, EC 2.7.1.113
   ATP + Deoxyguanosine ⇌ ADP + H+ + dGMP  (cytosol)
   Genes: ((1217420_._5_._peg_._193 or 1217420_._5_._peg_._194) and (1217420_._5_._peg_._193 or 1217420_._5_._peg_._194)) or (1217420_._5_._peg_._193 or 1217420_._5_._peg_._194)

44. ATP:(d)GMP phosphotransferase, EC 2.7.4.12, 2.7.4.8
   ATP + H+ + dGMP ⇌ ADP + dGDP  (cytosol)
   Genes: 1217420_._5_._peg_._376 or 1217420_._5_._peg_._376

45. ATP:deoxyadenosine 5'-phosphotransferase, EC 2.7.1.76
   ATP + Deoxyadenosine ⇌ ADP + H+ + dAMP  (cytosol)
   Genes: (1217420_._5_._peg_._193 or 1217420_._5_._peg_._194) and (1217420_._5_._peg_._193 or 1217420_._5_._peg_._194)

46. ATP:dAMP phosphotransferase, EC 2.7.4.11, 2.7.4.3
   ATP + H+ + dAMP ⇌ ADP + dADP  (cytosol)
   Genes: 1217420_._5_._peg_._471

47. 2'-Deoxyadenosine 5'-monophosphate phosphohydrolase, EC 3.1.3.5
   H2O + dAMP → Phosphate + Deoxyadenosine  (cytosol)
   Genes: 1217420_._5_._peg_._359 or 1217420_._5_._peg_._360 or 1217420_._5_._peg_._411

48. Deoxyadenosine aminohydrolase, EC 3.5.4.4
   H2O + H+ + Deoxyadenosine → NH3 + Deoxyinosine  (cytosol)
   Genes: 1217420_._5_._peg_._1518

Subsystem: Purine metabolism